Vitamin B6 metabolism in Bacteroides thetaiotaomicron (metagenomic species pangenome msp_0011)
Subsystem of Gut microbiome atlas model msp_0011, a genome-scale metabolic model of Bacteroides thetaiotaomicron (metagenomic species pangenome msp_0011). It holds 14 reactions.
The model file names no subsystems; reactions are grouped by the subsystem or pathway that their identifiers have in BiGG, VMH, KEGG or MetaCyc, so a group may be only a fragment of its pathway.

- 2 H2O + H+ + 2-(Acetamidomethylene)succinate → CO2 + NH3 + Acetate + 4-Oxobutanoate in the cytosol. 2-(Acetamidomethylene)succinate amidohydrolase (deaminating, (EC 3.5.1.29), no gene assigned.
- H2O + O2 + PM → NH3 + H2O2 + Pyridoxal in the cytosol. Pyridoxamine:oxygen oxidoreductase (deaminating) (EC 1.4.3.5), no gene assigned.
- ATP + Pyridoxal → ADP + Pyridoxal phosphate in the cytosol. ATP:pyridoxal 5'-phosphotransferase (EC 2.7.1.35), no gene assigned.
- O2 + Pyridoxol → H2O2 + Pyridoxal in the cytosol. Pyridoxine:oxygen oxidoreductase (deaminating) (EC 1.1.3.12, 1.4.3.5), no gene assigned.
- ATP + Pyridoxol → ADP + Pyridoxine phosphate in the cytosol. ATP:pyridoxal 5'-phosphotransferase (EC 2.7.1.35), no gene assigned.
- O2 + Pyridoxine phosphate → Pyridoxal phosphate + H2O2 in the cytosol. Pyridoxine 5-phosphate:oxygen oxidoreductase (deaminating) (EC 1.4.3.5), no gene assigned.
- ATP + PM → ADP + Pyridoxamine phosphate in the cytosol. ATP:pyridoxal 5'-phosphotransferase (EC 2.7.1.35), no gene assigned.
- H2O + O2 + Pyridoxamine phosphate → NH3 + Pyridoxal phosphate + H2O2 in the cytosol. Pyridoxamine-5'-phosphate:oxygen oxidoreductase (deaminating) (EC 1.4.3.5), no gene assigned.
- NAD + 4-Phosphoerythronate ⇌ NADH + H+ + 2-Oxo-3-hydroxy-4-phosphobutanoate in the cytosol. 4-phospho-D-erythronate:NAD+ 2-oxidoreductase (EC 1.1.1.290), no gene assigned.
- 2-Oxoglutarate + 4-(Phosphonooxy)-threonine ⇌ L-Glutamate + 2-Oxo-3-hydroxy-4-phosphobutanoate in the cytosol. O-Phospho-4-hydroxy-L-threonine:2-oxoglutarate aminotransferase (EC 2.6.1.52), no gene assigned.
- H2O + 4-(Phosphonooxy)-threonine → Phosphate + H+ + 4-Hydroxy-L-threonine in the cytosol. O-Phospho-4-hydroxy-L-threonine phospho-lyase (adding water) (EC 4.2.3.1), no gene assigned.
- NAD + 4-(Phosphonooxy)-threonine ⇌ NADH + H+ + 2-Amino-3-oxo-4-phosphonooxybutyrate in the cytosol. NAD-dependent threonine 4-phosphate dehydrogenase (EC 1.1.1.262), no gene assigned.
- H+ + 2-Amino-3-oxo-4-phosphonooxybutyrate → CO2 + 3-Amino-2-oxopropyl phosphate in the cytosol. rxn05116, no gene assigned.
- 1-deoxy-D-xylulose5-phosphate + 3-Amino-2-oxopropyl phosphate → 2 H2O + Phosphate + 2 H+ + Pyridoxine phosphate in the cytosol. pyridoxine 5'-phosphate synthase (EC 2.6.99.2), no gene assigned.